Transport, periplasmatic in Salmonella enterica subsp enterica serovar Heidelberg str SL486 (part 2 of 2)
Subsystem of AGORA2 Salmonella enterica subsp enterica serovar Heidelberg str SL486, a genome-scale metabolic model of Salmonella enterica subsp enterica serovar Heidelberg str SL486, version 2.01. It holds 423 reactions.

211. Major Facilitator (Mfs) Tcdb:2.A.18.6.3, periplasmatic
   L-glutamate [periplasm] + Sodium [periplasm] => L-glutamate [cytosol] + Sodium [cytosol]

212. Glycyl-L-asparagine diffusion extracellular to periplasm
   Glycyl-L-asparagine [extracellular space] <=> Glycyl-L-asparagine [periplasm]

213. Glycyl-L-asparagine transport via ABC system, periplasmatic
   ATP [cytosol] + Glycyl-L-asparagine [periplasm] + H2O [cytosol] => ADP [cytosol] + Glycyl-L-asparagine [cytosol] + H+ [cytosol] + phosphate [cytosol]

214. Glycyl-L-aspartate diffusion extracellular to periplasm
   Glycyl-L-aspartate [extracellular space] <=> Glycyl-L-aspartate [periplasm]

215. Glycyl-L-aspartate transport via ABC system, periplasmatic
   ATP [cytosol] + Glycyl-L-aspartate [periplasm] + H2O [cytosol] => ADP [cytosol] + Glycyl-L-aspartate [cytosol] + H+ [cytosol] + phosphate [cytosol]

216. glycine betaine diffusion extracellular to periplasm
   glycine betaine [extracellular space] <=> glycine betaine [periplasm]

217. Glycine betaine transport via ABC system, periplasmatic
   ATP [cytosol] + glycine betaine [periplasm] + H2O [cytosol] => ADP [cytosol] + glycine betaine [cytosol] + H+ [cytosol] + phosphate [cytosol]

218. Glycerol 3-phosphate diffusion extracellular to periplasm
   Glycerol 3-phosphate [extracellular space] <=> Glycerol 3-phosphate [periplasm]

219. sn-Glycerol 3-phosphate transport via ABC system, periplasmatic, EC 3.6.3.20
   ATP [cytosol] + Glycerol 3-phosphate [periplasm] + H2O [cytosol] => ADP [cytosol] + Glycerol 3-phosphate [cytosol] + H+ [cytosol] + phosphate [cytosol]

220. glycerol-3-phosphate transport in via proton symport irreversible, periplasmatic
   Glycerol 3-phosphate [periplasm] + H+ [periplasm] => Glycerol 3-phosphate [cytosol] + H+ [cytosol]

221. Gly-Cys diffusion extracellular to periplasm
   Gly-Cys [extracellular space] <=> Gly-Cys [periplasm]

222. Gly-Cys ABC transporter, periplasmatic
   ATP [cytosol] + Gly-Cys [periplasm] + H2O [cytosol] => ADP [cytosol] + Gly-Cys [cytosol] + H+ [cytosol] + phosphate [cytosol]

223. Glycerol diffusion extracellular to periplasm
   Glycerol [extracellular space] <=> Glycerol [periplasm]

224. Glycerol Transport via Channel, periplasmatic
   Glycerol [cytosol] <=> Glycerol [periplasm]

225. Glycyl-L-glutamine diffusion extracellular to periplasm
   Glycyl-L-glutamine [extracellular space] <=> Glycyl-L-glutamine [periplasm]

226. Glycyl-L-glutamine transport via ABC system, periplasmatic
   ATP [cytosol] + Glycyl-L-glutamine [periplasm] + H2O [cytosol] => ADP [cytosol] + Glycyl-L-glutamine [cytosol] + H+ [cytosol] + phosphate [cytosol]

227. Glycyl-L-glutamate diffusion extracellular to periplasm
   Glycyl-L-glutamate [extracellular space] <=> Glycyl-L-glutamate [periplasm]

228. Glycyl-L-glutamate transport via ABC system, periplasmatic
   ATP [cytosol] + Glycyl-L-glutamate [periplasm] + H2O [cytosol] => ADP [cytosol] + Glycyl-L-glutamate [cytosol] + H+ [cytosol] + phosphate [cytosol]

229. Glycylleucine diffusion extracellular to periplasm
   Glycylleucine [extracellular space] <=> Glycylleucine [periplasm]

230. Transport of Glycylleucine by the Apical Pept1 Amino Acid Transporters, periplasmatic
   Glycylleucine [periplasm] + H+ [periplasm] => Glycylleucine [cytosol] + H+ [cytosol]

231. Glycyl-L-methionine diffusion extracellular to periplasm
   Glycyl-L-methionine [extracellular space] <=> Glycyl-L-methionine [periplasm]

232. Glycyl-L-methionine transport via ABC system, periplasmatic
   ATP [cytosol] + Glycyl-L-methionine [periplasm] + H2O [cytosol] => ADP [cytosol] + Glycyl-L-methionine [cytosol] + H+ [cytosol] + phosphate [cytosol]

233. Glycylphenylalanine diffusion extracellular to periplasm
   Glycylphenylalanine [extracellular space] <=> Glycylphenylalanine [periplasm]

234. Glycyl-L-phenylalanine transport via ABC system, periplasmatic
   ATP [cytosol] + Glycylphenylalanine [periplasm] + H2O [cytosol] => ADP [cytosol] + Glycylphenylalanine [cytosol] + H+ [cytosol] + phosphate [cytosol]

235. Glycylproline diffusion extracellular to periplasm
   Glycylproline [extracellular space] <=> Glycylproline [periplasm]

236. Glycyl-L-proline transport via ABC system, periplasmatic
   ATP [cytosol] + Glycylproline [periplasm] + H2O [cytosol] => ADP [cytosol] + Glycylproline [cytosol] + H+ [cytosol] + phosphate [cytosol]

237. Glycyl-L-tyrosine diffusion extracellular to periplasm
   Glycyl-L-tyrosine [extracellular space] <=> Glycyl-L-tyrosine [periplasm]

238. Glycyl-L-tyrosine transport via ABC system, periplasmatic
   ATP [cytosol] + Glycyl-L-tyrosine [periplasm] + H2O [cytosol] => ADP [cytosol] + Glycyl-L-tyrosine [cytosol] + H+ [cytosol] + phosphate [cytosol]

239. Glycine diffusion extracellular to periplasm
   Glycine [extracellular space] <=> Glycine [periplasm]

240. Glycine Reversible Transport via Proton Symport, periplasmatic
   Glycine [periplasm] + H+ [periplasm] <=> Glycine [cytosol] + H+ [cytosol]

241. Guanosine diffusion extracellular to periplasm
   Guanosine [extracellular space] <=> Guanosine [periplasm]

242. Guanosine Transport in via Proton Symport Reversible, periplasmatic
   Guanosine [periplasm] + H+ [periplasm] <=> Guanosine [cytosol] + H+ [cytosol]

243. Water diffusion extracellular to periplasm
   H2O [extracellular space] <=> H2O [periplasm]

244. H2O Transport via Diffusion, periplasmatic
   H2O [periplasm] <=> H2O [cytosol]

245. Hydrogen sulfide diffusion extracellular to periplasm
   Hydrogen sulfide [extracellular space] <=> Hydrogen sulfide [periplasm]

246. h2s transport (diffusion), periplasmatic
   Hydrogen sulfide [periplasm] <=> Hydrogen sulfide [cytosol]

247. Hexadecanoate (n-C16:0) diffusion extracellular to periplasm
   Hexadecanoate (n-C16:0) [extracellular space] <=> Hexadecanoate (n-C16:0) [periplasm]

248. Hexadecanoate transport via proton symport, periplasmatic
   H+ [periplasm] + Hexadecanoate (n-C16:0) [periplasm] => H+ [cytosol] + Hexadecanoate (n-C16:0) [cytosol]

249. Mercury (Hg+2) ABC transporter, periplasmatic
   ATP [cytosol] + H2O [cytosol] + Hg2+ [cytosol] => ADP [cytosol] + H+ [cytosol] + Hg2+ [periplasm] + phosphate [cytosol]

250. Hg2+ diffusion extracellular to periplasm
   Hg2+ [extracellular space] <=> Hg2+ [periplasm]

251. L-histidine diffusion extracellular to periplasm
   L-histidine [extracellular space] <=> L-histidine [periplasm]

252. L-histidine transport via ABC system, periplasmatic, EC 3.6.3.21
   ATP [cytosol] + H2O [cytosol] + L-histidine [periplasm] => ADP [cytosol] + H+ [cytosol] + L-histidine [cytosol] + phosphate [cytosol]

253. L-histidine reversible transport via proton symport, periplasmatic
   H+ [periplasm] + L-histidine [periplasm] <=> H+ [cytosol] + L-histidine [cytosol]

254. Hypoxanthine diffusion extracellular to periplasm
   Hypoxanthine [extracellular space] <=> Hypoxanthine [periplasm]

255. Hypoxanthine transport irreversible, periplasmatic
   Hypoxanthine [periplasm] => Hypoxanthine [cytosol]

256. proton diffusion extracellular to periplasm
   H+ [extracellular space] <=> H+ [periplasm]

257. L-Idonate diffusion extracellular to periplasm
   L-Idonate [extracellular space] <=> L-Idonate [periplasm]

258. L-idonate transport via proton symport, reversible, periplasmatic, EC 3.6.3
   H+ [periplasm] + L-Idonate [periplasm] <=> H+ [cytosol] + L-Idonate [cytosol]

259. L-isoleucine diffusion extracellular to periplasm
   L-isoleucine [extracellular space] <=> L-isoleucine [periplasm]

260. L-isoleucine transport via ABC system, periplasmatic
   ATP [cytosol] + H2O [cytosol] + L-isoleucine [periplasm] => ADP [cytosol] + H+ [cytosol] + L-isoleucine [cytosol] + phosphate [cytosol]

261. L-isoleucine reversible transport via proton symport, periplasmatic
   H+ [periplasm] + L-isoleucine [periplasm] <=> H+ [cytosol] + L-isoleucine [cytosol]

262. Inosine diffusion extracellular to periplasm
   Inosine [extracellular space] <=> Inosine [periplasm]

263. Inosine Transport in via Proton Symport, Reversible, periplasmatic
   H+ [periplasm] + Inosine [periplasm] <=> H+ [cytosol] + Inosine [cytosol]

264. Isoniazid diffusion extracellular to periplasm
   Isoniazid [extracellular space] <=> Isoniazid [periplasm]

265. Isoniazid permease, periplasmatic
   Isoniazid [periplasm] <=> Isoniazid [cytosol]

266. potassium diffusion extracellular to periplasm
   potassium [extracellular space] <=> potassium [periplasm]

267. potassium transport via uniport reversible (facilitated diffusion), periplasmatic
   potassium [periplasm] <=> potassium [cytosol]

268. potassium proton antiporter irreversible, periplasmatic
   H+ [periplasm] + potassium [cytosol] => H+ [cytosol] + potassium [periplasm]

269. D-lactate diffusion extracellular to periplasm
   D-lactate [extracellular space] <=> D-lactate [periplasm]

270. D-Lactate Transport via Proton Symport, periplasmatic
   H+ [periplasm] + D-lactate [periplasm] <=> H+ [cytosol] + D-lactate [cytosol]

271. L-lactate diffusion extracellular to periplasm
   L-lactate [extracellular space] <=> L-lactate [periplasm]

272. L-Lactate Reversible Transport via Proton Symport, periplasmatic
   H+ [periplasm] + L-lactate [periplasm] <=> H+ [cytosol] + L-lactate [cytosol]

273. L-leucine diffusion extracellular to periplasm
   L-leucine [extracellular space] <=> L-leucine [periplasm]

274. L-leucine transport via ABC system, periplasmatic
   ATP [cytosol] + H2O [cytosol] + L-leucine [periplasm] => ADP [cytosol] + H+ [cytosol] + L-leucine [cytosol] + phosphate [cytosol]

275. L-leucine reversible transport via proton symport, periplasmatic
   H+ [periplasm] + L-leucine [periplasm] <=> H+ [cytosol] + L-leucine [cytosol]

276. Glycodeoxycholic Acid diffusion extracellular to periplasm
   Glycodeoxycholic Acid [extracellular space] <=> Glycodeoxycholic Acid [periplasm]

277. Maltohexaose diffusion extracellular to periplasm
   Maltohexaose [extracellular space] <=> Maltohexaose [periplasm]

278. maltohexaose transport via ABC system, periplasmatic
   ATP [cytosol] + H2O [cytosol] + Maltohexaose [periplasm] => ADP [cytosol] + H+ [cytosol] + Maltohexaose [cytosol] + phosphate [cytosol]

279. maltotriose diffusion extracellular to periplasm
   maltotriose [extracellular space] <=> maltotriose [periplasm]

280. Maltotriose transport via ABC system, periplasmatic, EC 3.6.3
   ATP [cytosol] + H2O [cytosol] + maltotriose [periplasm] => ADP [cytosol] + H+ [cytosol] + maltotriose [cytosol] + phosphate [cytosol]

281. Maltose diffusion extracellular to periplasm
   Maltose [extracellular space] <=> Maltose [periplasm]

282. maltose transport via ABC system, periplasmatic, EC 3.6.3.19
   ATP [cytosol] + H2O [cytosol] + Maltose [periplasm] => ADP [cytosol] + H+ [cytosol] + Maltose [cytosol] + phosphate [cytosol]

283. maltose transport via PEP:Pyr PTS, periplasmatic
   Maltose [periplasm] + Phosphoenolpyruvate [cytosol] => Maltose 6-phosphate [cytosol] + Pyruvate [cytosol]

284. (S)-malate(2-) diffusion extracellular to periplasm
   L-malate [extracellular space] <=> L-malate [periplasm]

285. na1[c]/malate symporter, periplasmatic
   L-malate [periplasm] + Sodium [periplasm] <=> L-malate [cytosol] + Sodium [cytosol]

286. L-malate reversible transport via proton symport, periplasmatic
   H+ [periplasm] + L-malate [periplasm] <=> H+ [cytosol] + L-malate [cytosol]

287. Malate transport via proton symport (2 H), periplasmatic
   2 H+ [periplasm] + L-malate [periplasm] => 2 H+ [cytosol] + L-malate [cytosol]

288. D-Mannose 6-phosphate diffusion extracellular to periplasm
   D-Mannose 6-phosphate [extracellular space] <=> D-Mannose 6-phosphate [periplasm]

289. Mannose-6-phosphate transport via phosphate antiport, periplasmatic
   D-Mannose 6-phosphate [periplasm] + 2 phosphate [cytosol] => D-Mannose 6-phosphate [cytosol] + 2 phosphate [periplasm]

290. mannotriose (beta-1,4) diffusion extracellular to periplasm
   mannotriose (beta-1,4) [extracellular space] <=> mannotriose (beta-1,4) [periplasm]

291. mannotriose transport via ABC transporter, periplasmatic
   ATP [cytosol] + H2O [cytosol] + mannotriose (beta-1,4) [periplasm] => ADP [cytosol] + H+ [cytosol] + mannotriose (beta-1,4) [cytosol] + phosphate [cytosol]

292. D-Mannose diffusion extracellular to periplasm
   D-Mannose [extracellular space] <=> D-Mannose [periplasm]

293. mannose transport via ABC transporter, periplasmatic
   ATP [cytosol] + H2O [cytosol] + D-Mannose [periplasm] => ADP [cytosol] + H+ [cytosol] + D-Mannose [cytosol] + phosphate [cytosol]

294. D-mannose transport via PEP:Pyr PTS, periplasmatic
   D-Mannose [periplasm] + Phosphoenolpyruvate [cytosol] => D-Mannose 6-phosphate [cytosol] + Pyruvate [cytosol]

295. Melibiose diffusion extracellular to periplasm
   Melibiose [extracellular space] <=> Melibiose [periplasm]

296. melibiose transport via ABC system (import), periplasmatic
   ATP [cytosol] + H2O [cytosol] + Melibiose [periplasm] => ADP [cytosol] + H+ [cytosol] + Melibiose [cytosol] + phosphate [cytosol]

297. Melibiose transport in via symport, reversible, periplasmatic
   H+ [periplasm] + Melibiose [periplasm] <=> H+ [cytosol] + Melibiose [cytosol]

298. L-methionyl-L-alanine diffusion extracellular to periplasm
   L-methionyl-L-alanine [extracellular space] <=> L-methionyl-L-alanine [periplasm]

299. L-methionyl-L-alanine transport via ABC system, periplasmatic
   ATP [cytosol] + H2O [cytosol] + L-methionyl-L-alanine [periplasm] => ADP [cytosol] + H+ [cytosol] + L-methionyl-L-alanine [cytosol] + phosphate [cytosol]

300. L-methionine-R-sulfoxide diffusion extracellular to periplasm
   L-methionine-R-sulfoxide [extracellular space] <=> L-methionine-R-sulfoxide [periplasm]

301. L-methionine R-oxide transport via ABC system, periplasmatic
   ATP [cytosol] + H2O [cytosol] + L-methionine-R-sulfoxide [periplasm] => ADP [cytosol] + H+ [cytosol] + L-methionine-R-sulfoxide [cytosol] + phosphate [cytosol]

302. L-Methionine Sulfoxide diffusion extracellular to periplasm
   L-Methionine Sulfoxide [extracellular space] <=> L-Methionine Sulfoxide [periplasm]

303. L-methionine S-oxide transport via ABC system, periplasmatic
   ATP [cytosol] + H2O [cytosol] + L-Methionine Sulfoxide [periplasm] => ADP [cytosol] + H+ [cytosol] + L-Methionine Sulfoxide [cytosol] + phosphate [cytosol]

304. D-Methionine diffusion extracellular to periplasm
   D-Methionine [extracellular space] <=> D-Methionine [periplasm]

305. D-methionine transport via ABC system, periplasmatic
   ATP [cytosol] + H2O [cytosol] + D-Methionine [periplasm] => ADP [cytosol] + H+ [cytosol] + D-Methionine [cytosol] + phosphate [cytosol]

306. L-methionine diffusion extracellular to periplasm
   L-methionine [extracellular space] <=> L-methionine [periplasm]

307. L-methionine transport via ABC system, periplasmatic
   ATP [cytosol] + H2O [cytosol] + L-methionine [periplasm] => ADP [cytosol] + H+ [cytosol] + L-methionine [cytosol] + phosphate [cytosol]

308. magnesium diffusion extracellular to periplasm
   magnesium [extracellular space] <=> magnesium [periplasm]

309. magnesium transport via ABC system, periplasmatic
   ATP [cytosol] + H2O [cytosol] + magnesium [periplasm] => ADP [cytosol] + H+ [cytosol] + magnesium [cytosol] + phosphate [cytosol]

310. magnesium transport in/out via permease (no H+), periplasmatic
   magnesium [cytosol] <=> magnesium [periplasm]

311. Mn2+ diffusion extracellular to periplasm
   Mn2+ [extracellular space] <=> Mn2+ [periplasm]

312. manganese transport via ABC system, periplasmatic
   ATP [cytosol] + H2O [cytosol] + Mn2+ [periplasm] => ADP [cytosol] + H+ [cytosol] + Mn2+ [cytosol] + phosphate [cytosol]

313. manganese transport in via proton symport, periplasmatic
   H+ [periplasm] + Mn2+ [periplasm] => H+ [cytosol] + Mn2+ [cytosol]

314. D-Mannitol diffusion extracellular to periplasm
   D-Mannitol [extracellular space] <=> D-Mannitol [periplasm]

315. mannitol transport via PEP:Pyr PTS, periplasmatic
   D-Mannitol [periplasm] + Phosphoenolpyruvate [cytosol] => D-Mannitol 1-phosphate [cytosol] + Pyruvate [cytosol]

316. Sodium diffusion extracellular to periplasm
   Sodium [extracellular space] <=> Sodium [periplasm]

317. sodium transport out via proton antiport, periplasmatic
   H+ [periplasm] + Sodium [cytosol] => H+ [cytosol] + Sodium [periplasm]

318. Nitrosochloramphenicol diffusion extracellular to periplasm
   Nitrosochloramphenicol [extracellular space] <=> Nitrosochloramphenicol [periplasm]

319. Transport of Ammonium ion, periplasmatic
   Ammonium [periplasm] <=> Ammonium [cytosol]

320. Ammonium diffusion extracellular to periplasm
   Ammonium [extracellular space] <=> Ammonium [periplasm]

321. nickel diffusion extracellular to periplasm
   nickel [extracellular space] <=> nickel [periplasm]

322. nickel transport via ABC system, periplasmatic
   ATP [cytosol] + H2O [cytosol] + nickel [periplasm] => ADP [cytosol] + H+ [cytosol] + nickel [cytosol] + phosphate [cytosol]

323. NMN diffusion extracellular to periplasm
   NMN [extracellular space] <=> NMN [periplasm]

324. NMN permease, periplasmatic
   NMN [periplasm] => NMN [cytosol]

325. Nitrite diffusion extracellular to periplasm
   Nitrite [extracellular space] <=> Nitrite [periplasm]

326. nitrite transport in via proton symport, irreversible, periplasmatic
   H+ [periplasm] + Nitrite [periplasm] => H+ [cytosol] + Nitrite [cytosol]

327. Nitrate diffusion extracellular to periplasm
   Nitrate [extracellular space] <=> Nitrate [periplasm]

328. nitrate transport in via proton symport, periplasmatic
   H+ [periplasm] + Nitrate [periplasm] => H+ [cytosol] + Nitrate [cytosol]

329. Nitrazepam, Benzalin, Neozepam diffusion extracellular to periplasm
   Nitrazepam, Benzalin, Neozepam [extracellular space] <=> Nitrazepam, Benzalin, Neozepam [periplasm]

330. O2 transport in via diffusion, periplasmatic
   O2 [periplasm] => O2 [cytosol]

331. O2 diffusion extracellular to periplasm
   O2 [extracellular space] <=> O2 [periplasm]

332. Oxaloacetate diffusion extracellular to periplasm, EC 5.3.2.2
   Oxaloacetate [extracellular space] <=> Oxaloacetate [periplasm]

333. Oxaloacetate transport in via proton symport reversible, periplasmatic
   H+ [periplasm] + Oxaloacetate [periplasm] <=> H+ [cytosol] + Oxaloacetate [cytosol]

334. octadecanoate (n-C18:0) diffusion extracellular to periplasm
   octadecanoate (n-C18:0) [extracellular space] <=> octadecanoate (n-C18:0) [periplasm]

335. Octadecanoate transport via proton symport, periplasmatic
   H+ [periplasm] + octadecanoate (n-C18:0) [periplasm] => H+ [cytosol] + octadecanoate (n-C18:0) [cytosol]

336. Oxalate secretion by diffusion, periplasmatic
   oxalate(2-) [cytosol] => oxalate(2-) [periplasm]

337. oxalate(2-) diffusion extracellular to periplasm
   oxalate(2-) [extracellular space] <=> oxalate(2-) [periplasm]

338. Lead diffusion extracellular to periplasm
   Lead [extracellular space] <=> Lead [periplasm]

339. Lead (Pb+2) ABC transporter, periplasmatic
   ATP [cytosol] + H2O [cytosol] + Lead [cytosol] => ADP [cytosol] + H+ [cytosol] + Lead [periplasm] + phosphate [cytosol]

340. Protoheme diffusion extracellular to periplasm
   Protoheme [extracellular space] <=> Protoheme [periplasm]

341. Heme transport via ABC system, periplasmatic
   ATP [cytosol] + H2O [cytosol] + Protoheme [periplasm] => ADP [cytosol] + H+ [cytosol] + Protoheme [cytosol] + phosphate [cytosol]

342. L-phenylalanine diffusion extracellular to periplasm
   L-phenylalanine [extracellular space] <=> L-phenylalanine [periplasm]

343. L-phenylalanine reversible transport via proton symport, periplasmatic
   H+ [periplasm] + L-phenylalanine [periplasm] <=> H+ [cytosol] + L-phenylalanine [cytosol]

344. phosphate transport via ABC system, periplasmatic
   ATP [cytosol] + H2O [cytosol] + phosphate [periplasm] => ADP [cytosol] + H+ [cytosol] + 2 phosphate [cytosol]

345. PIt6b irreversible, periplasmatic
   H+ [periplasm] + phosphate [periplasm] => H+ [cytosol] + phosphate [cytosol]

346. PIt7ir, periplasmatic
   3 Sodium [periplasm] + phosphate [periplasm] => 3 Sodium [cytosol] + phosphate [cytosol]

347. hydrogenphosphate diffusion extracellular to periplasm
   phosphate [extracellular space] <=> phosphate [periplasm]

348. (R)-Pantothenate diffusion extracellular to periplasm
   (R)-Pantothenate [extracellular space] <=> (R)-Pantothenate [periplasm]

349. Pantothenate sodium symporter, periplasmatic
   Sodium [periplasm] + (R)-Pantothenate [periplasm] => Sodium [cytosol] + (R)-Pantothenate [cytosol]

350. Propionate transport via proton symport reversible, periplasmatic
   H+ [cytosol] + Propionate [cytosol] <=> H+ [periplasm] + Propionate [periplasm]

351. propionate diffusion extracellular to periplasm
   Propionate [extracellular space] <=> Propionate [periplasm]

352. Diphosphate exporter, periplasmatic
   Diphosphate [cytosol] => Diphosphate [periplasm]

353. Diphosphate diffusion extracellular to periplasm
   Diphosphate [extracellular space] <=> Diphosphate [periplasm]

354. Phenylpropanoate diffusion extracellular to periplasm
   Phenylpropanoate [extracellular space] <=> Phenylpropanoate [periplasm]

355. 3-phenylpropionate transport via proton symport, reversible, periplasmatic
   H+ [periplasm] + Phenylpropanoate [periplasm] <=> H+ [cytosol] + Phenylpropanoate [cytosol]

356. L-proline diffusion extracellular to periplasm
   L-proline [extracellular space] <=> L-proline [periplasm]

357. Transport of Proline via Pat4, periplasmatic
   L-proline [periplasm] <=> L-proline [cytosol]

358. L-proline transport via ABC system, periplasmatic
   ATP [cytosol] + H2O [cytosol] + L-proline [periplasm] => ADP [cytosol] + H+ [cytosol] + phosphate [cytosol] + L-proline [cytosol]

359. L proline transport in via proton symport, periplasmatic
   H+ [periplasm] + L-proline [periplasm] => H+ [cytosol] + L-proline [cytosol]

360. Na+/Proline-L Symporter, periplasmatic
   Sodium [periplasm] + L-proline [periplasm] => Sodium [cytosol] + L-proline [cytosol]

361. Putrescine diffusion extracellular to periplasm
   Putrescine [extracellular space] <=> Putrescine [periplasm]

362. Putrescine-ABC transport, periplasmatic, EC 3.6.3.31
   ATP [cytosol] + H2O [cytosol] + Putrescine [periplasm] => ADP [cytosol] + H+ [cytosol] + phosphate [cytosol] + Putrescine [cytosol]

363. putrescine transport in via proton symport, periplasmatic
   H+ [periplasm] + Putrescine [periplasm] => H+ [cytosol] + Putrescine [cytosol]

364. pyruvate diffusion extracellular to periplasm
   Pyruvate [extracellular space] <=> Pyruvate [periplasm]

365. D-ribose diffusion extracellular to periplasm
   D-ribose [extracellular space] <=> D-ribose [periplasm]

366. D-ribose transport via ABC system, periplasmatic, EC 3.6.3.17
   ATP [cytosol] + H2O [cytosol] + D-ribose [periplasm] => ADP [cytosol] + H+ [cytosol] + phosphate [cytosol] + D-ribose [cytosol]

367. D-ribose transport out via ABC system, periplasmatic
   ATP [cytosol] + H2O [cytosol] + D-ribose [cytosol] => ADP [cytosol] + H+ [cytosol] + phosphate [cytosol] + D-ribose [periplasm]

368. L-Rhamnose diffusion extracellular to periplasm
   L-Rhamnose [extracellular space] <=> L-Rhamnose [periplasm]

369. L-rhamnose transport via proton symport, periplasmatic
   H+ [periplasm] + L-Rhamnose [periplasm] <=> H+ [cytosol] + L-Rhamnose [cytosol]

370. Salicin diffusion extracellular to periplasm
   Salicin [extracellular space] <=> Salicin [periplasm]

371. salicin transport via PEP:Pyr PTS, periplasmatic
   Phosphoenolpyruvate [cytosol] + Salicin [periplasm] => Pyruvate [cytosol] + Salicin 6-phosphate [cytosol]

372. D-glucitol diffusion extracellular to periplasm
   D-glucitol [extracellular space] <=> D-glucitol [periplasm]

373. D sorbitol transport via PEPPyr PTS, periplasmatic
   Phosphoenolpyruvate [cytosol] + D-glucitol [periplasm] => Pyruvate [cytosol] + D-Sorbitol 6-phosphate [cytosol]

374. D sorbitol transport in via proton symport, periplasmatic
   H+ [periplasm] + D-glucitol [periplasm] <=> H+ [cytosol] + D-glucitol [cytosol]

375. D-serine diffusion extracellular to periplasm
   D-serine [extracellular space] <=> D-serine [periplasm]

376. d_Serine transport via proton symport, periplasmatic
   H+ [periplasm] + D-serine [periplasm] <=> H+ [cytosol] + D-serine [cytosol]

377. L-serine diffusion extracellular to periplasm
   L-serine [extracellular space] <=> L-serine [periplasm]

378. L-serine reversible transport via proton symport, periplasmatic
   H+ [periplasm] + L-serine [periplasm] <=> H+ [cytosol] + L-serine [cytosol]

379. Siroheme diffusion extracellular to periplasm
   Siroheme [extracellular space] <=> Siroheme [periplasm]

380. Siroheme transport via ABC system, periplasmatic
   ATP [cytosol] + H2O [cytosol] + Siroheme [periplasm] => ADP [cytosol] + H+ [cytosol] + phosphate [cytosol] + Siroheme [cytosol]

381. sulfate diffusion extracellular to periplasm
   sulfate [extracellular space] <=> sulfate [periplasm]

382. sulfate transport via ABC system, periplasmatic, EC 3.6.3.25
   ATP [cytosol] + H2O [cytosol] + sulfate [periplasm] => ADP [cytosol] + H+ [cytosol] + phosphate [cytosol] + sulfate [cytosol]

383. Spermidine diffusion extracellular to periplasm
   Spermidine [extracellular space] <=> Spermidine [periplasm]

384. spermidine transport via ABC system, periplasmatic, EC 3.6.3.31
   ATP [cytosol] + H2O [cytosol] + Spermidine [periplasm] => ADP [cytosol] + H+ [cytosol] + phosphate [cytosol] + Spermidine [cytosol]

385. Sucrose diffusion extracellular to periplasm
   Sucrose [extracellular space] <=> Sucrose [periplasm]

386. sucrose transport via PEP:Pyr PTS, periplasmatic
   Phosphoenolpyruvate [cytosol] + Sucrose [periplasm] => Pyruvate [cytosol] + Sucrose 6-phosphate [cytosol]

387. Taurine diffusion extracellular to periplasm
   Taurine [extracellular space] <=> Taurine [periplasm]

388. Taurocholate diffusion extracellular to periplasm
   taurocholate [extracellular space] <=> taurocholate [periplasm]

389. taurochenodeoxycholate diffusion extracellular to periplasm
   taurochenodeoxycholate [extracellular space] <=> taurochenodeoxycholate [periplasm]

390. Taurodeoxycholic acid diffusion extracellular to periplasm
   Taurodeoxycholic acid [extracellular space] <=> Taurodeoxycholic acid [periplasm]

391. Thiamin diffusion extracellular to periplasm
   Thiamin [extracellular space] <=> Thiamin [periplasm]

392. thiamine transport via ABC system, periplasmatic
   ATP [cytosol] + H2O [cytosol] + Thiamin [periplasm] => ADP [cytosol] + H+ [cytosol] + phosphate [cytosol] + Thiamin [cytosol]

393. L-threonine diffusion extracellular to periplasm
   L-threonine [extracellular space] <=> L-threonine [periplasm]

394. L-threonine reversible transport via proton symport, periplasmatic
   H+ [periplasm] + L-threonine [periplasm] <=> H+ [cytosol] + L-threonine [cytosol]

395. Thymidine diffusion extracellular to periplasm
   Thymidine [extracellular space] <=> Thymidine [periplasm]

396. Thymidine Transport in via Proton Symport Reversible, periplasmatic
   H+ [periplasm] + Thymidine [periplasm] <=> H+ [cytosol] + Thymidine [cytosol]

397. Trimethylamine N-oxide diffusion extracellular to periplasm
   Trimethylamine N-oxide [extracellular space] <=> Trimethylamine N-oxide [periplasm]

398. trimethylamine diffusion extracellular to periplasm
   trimethylamine [extracellular space] <=> trimethylamine [periplasm]

399. Trehalose diffusion extracellular to periplasm
   Trehalose [extracellular space] <=> Trehalose [periplasm]

400. trehalose transport via PEP:Pyr PTS, periplasmatic, EC 2.7.1.69
   Phosphoenolpyruvate [cytosol] + Trehalose [periplasm] => Pyruvate [cytosol] + alpha,alpha-Trehalose 6-phosphate [cytosol]

401. L-tryptophan diffusion extracellular to periplasm
   L-tryptophan [extracellular space] <=> L-tryptophan [periplasm]

402. L-tryptophan reversible transport via proton symport, periplasmatic
   H+ [periplasm] + L-tryptophan [periplasm] <=> H+ [cytosol] + L-tryptophan [cytosol]

403. thiosulfate(2-) diffusion extracellular to periplasm
   thiosulfate(2-) [extracellular space] <=> thiosulfate(2-) [periplasm]

404. thiosulfate transport via ABC system, periplasmatic, EC 3.6.3.25
   ATP [cytosol] + H2O [cytosol] + thiosulfate(2-) [periplasm] => ADP [cytosol] + H+ [cytosol] + phosphate [cytosol] + thiosulfate(2-) [cytosol]

405. tetradecanoate (n-C14:0) diffusion extracellular to periplasm
   tetradecanoate (n-C14:0) [extracellular space] <=> tetradecanoate (n-C14:0) [periplasm]

406. Tetradecanoate transport via proton symport, periplasmatic
   H+ [periplasm] + tetradecanoate (n-C14:0) [periplasm] => H+ [cytosol] + tetradecanoate (n-C14:0) [cytosol]

407. L-tyrosine diffusion extracellular to periplasm
   L-tyrosine [extracellular space] <=> L-tyrosine [periplasm]

408. uracil diffusion extracellular to periplasm
   uracil [extracellular space] <=> uracil [periplasm]

409. uracil transport in via proton symport, periplasmatic
   H+ [periplasm] + uracil [periplasm] => H+ [cytosol] + uracil [cytosol]

410. Uridine diffusion extracellular to periplasm
   Uridine [extracellular space] <=> Uridine [periplasm]

411. Uridine Transport in via Proton Symport Reversible, periplasmatic
   H+ [periplasm] + Uridine [periplasm] <=> H+ [cytosol] + Uridine [cytosol]

412. L-valine diffusion extracellular to periplasm
   L-valine [extracellular space] <=> L-valine [periplasm]

413. L-valine transport via ABC system, periplasmatic
   ATP [cytosol] + H2O [cytosol] + L-valine [periplasm] => ADP [cytosol] + H+ [cytosol] + phosphate [cytosol] + L-valine [cytosol]

414. L-valine reversible transport via proton symport, periplasmatic
   H+ [periplasm] + L-valine [periplasm] <=> H+ [cytosol] + L-valine [cytosol]

415. Xanthine diffusion extracellular to periplasm
   Xanthine [extracellular space] <=> Xanthine [periplasm]

416. xanthine transport in via proton symport, periplasmatic
   H+ [periplasm] + Xanthine [periplasm] => H+ [cytosol] + Xanthine [cytosol]

417. xanthosine diffusion extracellular to periplasm
   xanthosine [extracellular space] <=> xanthosine [periplasm]

418. Xanthosine transport via proton symport (periplasm), periplasmatic
   H+ [periplasm] + xanthosine [periplasm] <=> H+ [cytosol] + xanthosine [cytosol]

419. aldehydo-D-xylose diffusion extracellular to periplasm
   aldehydo-D-xylose [extracellular space] <=> aldehydo-D-xylose [periplasm]

420. D-xylose transport via ABC system, periplasmatic
   ATP [cytosol] + H2O [cytosol] + aldehydo-D-xylose [periplasm] => ADP [cytosol] + H+ [cytosol] + phosphate [cytosol] + aldehydo-D-xylose [cytosol]

421. D-Xylose Reversible Transport, periplasmatic
   aldehydo-D-xylose [periplasm] <=> aldehydo-D-xylose [cytosol]

422. Zinc diffusion extracellular to periplasm
   Zinc [extracellular space] <=> Zinc [periplasm]

423. zinc transport via ABC system, periplasmatic, EC 3.6.3.5
   ATP [cytosol] + H2O [cytosol] + Zinc [periplasm] => ADP [cytosol] + H+ [cytosol] + phosphate [cytosol] + Zinc [cytosol]